KBase model GCF_000176855.2: Cysteine and methionine metabolism
Organism: Paracidovorax avenae ATCC 19860
17 reactions and 23 genes.
The model file names no subsystems; reactions are grouped by the subsystem or pathway that their identifiers have in BiGG, VMH, KEGG or MetaCyc, so a group may be only a fragment of its pathway.

1. acetyl-CoA:L-serine O-acetyltransferase (rxn00423_c0), EC 2.3.1.30
   Acetyl-CoA + L-Serine => CoA + O-Acetyl-L-serine  (cytosol)
   Genes: cysE
   KEGG R00586

2. O3-acetyl-L-serine:hydrogen-sulfide 2-amino-2-carboxyethyltransferase (rxn00649_c0), EC 2.5.1.47, 2.5.1.65
   H2S + O-Acetyl-L-serine => Acetate + L-Cysteine  (cytosol)
   Genes: (ACAV_RS12525 and cysK) or (ACAV_RS11250 and cysM and ACAV_RS06395)
   KEGG R00897

3. L-Cysteine hydrogen-sulfide-lyase (deaminating; pyruvate-forming) (rxn00566_c0), EC 4.1.99.1, 4.4.1.1, 4.4.1.28
   H2O + L-Cysteine => NH3 + Pyruvate + H+ + H2S  (cytosol)
   Genes: ACAV_RS11170 and metC
   KEGG R00782

4. O4-succinyl-L-homoserine:hydrogen sulfide S-(3-amino-3-carboxypropyl)transferase (rxn05957_c0), EC 2.5.1.-, 2.5.1.48
   H2S + O-Succinyl-L-homoserine => Succinate + Homocysteine  (cytosol)
   Genes: ACAV_RS08920 and ACAV_RS10840 and ACAV_RS11360
   KEGG R01288

5. 5-Methyltetrahydropteroyltri-L-glutamate:L-homocysteine S-methyltransferase (rxn03052_c0), EC 2.1.1.14
   Homocysteine + 5-Methyltetrahydropteroyltri-L-glutamate <=> L-Methionine + Tetrahydropteroyltri-L-glutamate  (cytosol)
   Genes: ACAV_RS12260
   KEGG R04405

6. ATP:L-methionine S-adenosyltransferase (rxn00126_c0), EC 2.5.1.6
   H2O + ATP + L-Methionine => Phosphate + PPi + S-Adenosyl-L-methionine + H+  (cytosol)
   Genes: metK
   KEGG R00177

7. S-adenosyl-L-methionine carboxy-lyase [(5-deoxy-5-adenosyl)(3-aminopropyl)methylsulfonium-forming] (rxn00127_c0), EC 4.1.1.50
   S-Adenosyl-L-methionine + H+ => CO2 + S-Adenosylmethioninamine  (cytosol)
   Genes: speD
   KEGG R00178

8. S-Adenosylmethioninamine:putrescine 3-aminopropyltransferase (rxn01406_c0), EC 2.5.1.16
   Putrescine + S-Adenosylmethioninamine => H+ + 5-Methylthioadenosine + Spermidine  (cytosol)
   Genes: ACAV_RS23420
   KEGG R01920

9. Methylthioadenosine methylthioribohydrolase (rxn01021_c0), EC 3.2.2.16, 3.2.2.9
   H2O + 5-Methylthioadenosine <=> Adenine + 5-Methylthio-D-ribose  (cytosol)
   Genes: ACAV_RS22340
   KEGG R01401

10. S-Adenosyl-L-homocysteine homocysteinylribohydrolase (rxn00143_c0), EC 3.2.2.9
   H2O + S-Adenosyl-homocysteine <=> Adenine + S-Ribosylhomocysteine  (cytosol)
   Genes: ACAV_RS22340
   KEGG R00194

11. L-methionine:oxidized-thioredoxin S-oxidoreductase (rxn06077_c0), EC 1.8.4.13, 1.8.4.14
   H2O + L-Methionine + trdox <=> L-Methionine S-oxide + trdrd  (cytosol)
   Genes: msrA
   KEGG R02025

12. O-acetyl-L-homoserine acetate-lyase (L-homocysteine forming) (rxn06078_c0)
   H2S2O3 + O-Acetyl-L-homoserine + trdrd => Acetate + H+ + Sulfite + Homocysteine + trdox  (cytosol)
   Genes: ACAV_RS08920 and ACAV_RS10840 and ACAV_RS11360
   KEGG R02026

13. 5-Methyltetrahydrofolate:L-homocysteine S-methyltransferase (rxn00693_c0), EC 2.1.1.13
   Homocysteine + 5-Methyltetrahydrofolate <=> L-Methionine + Tetrahydrofolate  (cytosol)
   Genes: ACAV_RS01005
   KEGG R00946

14. 2-keto-4-methylthiobutyrate transamination (rxn05108_c0), EC 2.6.1.5, 2.6.1.57
   L-Glutamate + 4-methylthio 2-oxobutyrate <=> 2-Oxoglutarate + L-Methionine  (cytosol)
   Genes: ACAV_RS10315
   KEGG R07396

15. S-Adenosyl-L-homocysteine hydrolase (rxn00141_c0), EC 3.3.1.1
   H2O + S-Adenosyl-homocysteine <=> Homocysteine + Adenosine  (cytosol)
   Genes: ahcY and ACAV_RS06715 and ACAV_RS06720
   KEGG R00192

16. O-acetyl-L-homoserine:hydrogen sulfide S-(3-amino-3-carboxypropyl)transferase (rxn00952_c0), EC 2.5.1.49, 4.2.99.10
   H2S + O-Acetyl-L-homoserine => Acetate + Homocysteine  (cytosol)
   Genes: ACAV_RS08920 and ACAV_RS10840 and ACAV_RS11360
   KEGG R01287

17. Acetyl-CoA:L-homoserine O-acetyltransferase (rxn01303_c0), EC 2.3.1.31
   Acetyl-CoA + L-Homoserine => CoA + O-Acetyl-L-homoserine  (cytosol)
   Genes: metX
   KEGG R01776

Genes: cysE, ACAV_RS22340, ACAV_RS12525, cysK, ACAV_RS11250, cysM, ACAV_RS06395, ACAV_RS08920, ACAV_RS10840, ACAV_RS11360, ACAV_RS12260, ACAV_RS11170, metC, metK, msrA, metX, ACAV_RS10315, ACAV_RS01005, ACAV_RS23420, ahcY, ACAV_RS06715, ACAV_RS06720, speD